Reactions with no subsystem in Burkholderia pseudomallei K96243 (part 4 of 4)
Subsystem of Burkholderia_pseudomallei_K96243_SEED_model (yw595/SEED), a genome-scale metabolic model of Burkholderia pseudomallei K96243. It holds 685 reactions and 510 genes.

- H+ + H2CO3 ⇌ H2O + CO2 in the cytosol. Carbonic acid hydro-lyase (EC 4.2.1.1), encoded by (peg.2906) or (peg.3553) or (peg.5377).
- H2O + dUMP → Phosphate + H+ + Deoxyuridine in the cytosol. 5'-nucleotidase (dUMP) (EC 3.1.3.5), encoded by peg.4354.
- H+ [extracellular] + Deoxyuridine [extracellular] ⇌ H+ [cytosol] + Deoxyuridine [cytosol]. deoxyuridine transport in via proton symport, encoded by peg.2012.
- H2O [cytosol] + ATP [cytosol] + ala-L-glu-L [extracellular] → ADP [cytosol] + Phosphate [cytosol] + H+ [cytosol] + ala-L-glu-L [cytosol]. Dipeptide transport via ABC system (ala-glu) (EC 3.A.1.5.-), encoded by (peg.1288 and peg.1289) or (peg.2176 and peg.2177 and peg.2178 and peg.2179 and peg.2180) or (peg.2420) or (peg.2421 and peg.2422 and peg.2423 and peg.2447) or (peg.2910) or (peg.933 and peg.934) or (peg.935 and peg.936 and peg.937).
- H2O [cytosol] + ATP [cytosol] + Gly-Gln [extracellular] → ADP [cytosol] + Phosphate [cytosol] + H+ [cytosol] + Gly-Gln [cytosol]. Dipeptide transport via ABC system (gly-gln) (EC 3.6.3.23, 3.A.1.5.-), encoded by (peg.1288 and peg.1289) or (peg.2176 and peg.2177 and peg.2178 and peg.2179 and peg.2180) or (peg.2420) or (peg.2421 and peg.2422 and peg.2423 and peg.2447) or (peg.2910) or (peg.933 and peg.934) or (peg.935 and peg.936 and peg.937).
- H2O [cytosol] + ATP [cytosol] + L-Methionine [extracellular] → ADP [cytosol] + Phosphate [cytosol] + L-Methionine [cytosol] + H+ [cytosol]. L-Methionine ABC transport (EC 3.6.3.22), encoded by (peg.2539) or (peg.4846 and peg.4847 and peg.4848) or (peg.601) or (peg.779) or (peg.780 and peg.781).
- H2O [cytosol] + ATP [cytosol] + Nitrate [extracellular] → ADP [cytosol] + Phosphate [cytosol] + H+ [cytosol] + Nitrate [cytosol]. Nitrate-ABC transport (EC 3.6.3.26, 7.3.2.e), encoded by (peg.2) or (peg.3601).
- 24 UDP-N-acetylglucosamine + Isotetradecanoyllipoteichoic acid (n=24), linked, unsubstituted ⇌ 24 UDP + Isotetradecanoyllipoteichoic acid (n=24), linked, N-acetyl-D-glucosamine in the cytosol. isotetradecanoyl-lipoteichoic acid synthesis (n=24), linked, N-acetylglucosamine substituted (EC 2.7.8.-), encoded by peg.4998 and peg.5000.
- H2O [cytosol] + ATP [cytosol] + gly-asn-L [extracellular] → ADP [cytosol] + Phosphate [cytosol] + H+ [cytosol] + gly-asn-L [cytosol]. Dipeptide transport via ABC system (gly-asn) (EC 3.A.1.5.-), encoded by (peg.1288 and peg.1289) or (peg.2176 and peg.2177 and peg.2178 and peg.2179 and peg.2180) or (peg.2420) or (peg.2421 and peg.2422 and peg.2423 and peg.2447) or (peg.2910) or (peg.933 and peg.934) or (peg.935 and peg.936 and peg.937).
- NAD + (S)-Hydroxydecanoyl-CoA ⇌ NADH + H+ + 3-Oxodecanoyl-CoA in the cytosol. (S)-Hydroxydecanoyl-CoA:NAD+ oxidoreductase (EC 1.1.1.35), encoded by peg.4076.
- H2O + NAD + alpha-Tolualdehyde ⇌ NADH + H+ + PACT in the cytosol. Phenylacetaldehyde:NAD+ oxidoreductase (EC 1.2.1.5), encoded by (peg.2755) or (peg.684).
- ATP + CoA + PACT → PPi + AMP + Phenylacetyl-CoA in the cytosol. Phenylacetate:CoA ligase (EC 6.2.1.30), encoded by peg.5687.
- ATP + CoA + H+ + fa12 → PPi + AMP + fa12coa in the cytosol. FACOAL170(anteiso) (EC 6.2.1.3), encoded by (peg.1256) or (peg.1549) or (peg.2163) or (peg.2169) or (peg.2547) or (peg.2569) or (peg.3178) or (peg.4020) or (peg.4766) or (peg.5260) or (peg.5297) or (peg.5652) or (peg.724) or (peg.727).
- H2O [cytosol] + ATP [cytosol] + Cd2+ [cytosol] → ADP [cytosol] + Phosphate [cytosol] + H+ [cytosol] + Cd2+ [extracellular]. cadmium transport out via ABC system (EC 3.6.3.3, 3.6.3.46, 3.A.3.-.-), encoded by (peg.2603) or (peg.485) or (peg.5254).
- H+ [extracellular] + K+ [extracellular] + Cd2+ [cytosol] ⇌ H+ [cytosol] + K+ [cytosol] + Cd2+ [extracellular]. cadminum transport out via antiport, encoded by peg.5666.
- Ca2+ [cytosol] + H+ [extracellular] ⇌ Ca2+ [extracellular] + H+ [cytosol]. calcium transport in/out via proton antiporter (EC 2.A.19.-.-), encoded by peg.997.
- UDP-N-acetylglucosamine + Phosphoenolpyruvate ⇌ Phosphate + H+ + UDP-N-acetylglucosamine enolpyruvate in the cytosol. Phosphoenolpyruvate:UDP-N-acetyl-D-glucosamine (EC 2.5.1.7), encoded by (peg.5276) or (peg.967).
- NADPH + H+ + UDP-N-acetylglucosamine enolpyruvate → NADP + UDP-MurNAc in the cytosol. UDP-N-acetylmuramate:NADP+ oxidoreductase (EC 1.1.1.158, 1.3.1.98), encoded by peg.3182.
- H+ [extracellular] + Cytosine [extracellular] ⇌ H+ [cytosol] + Cytosine [cytosol]. cytosine transport in via proton symport, encoded by (peg.1801) or (peg.311) or (peg.339).
- S-Dihydroorotate + Ubiquinone-8 → Orotate + Ubiquinol-8 in the cytosol. dihydoorotic acid dehydrogenase (quinone8) (EC 1.3.3.1, 1.3.5.2), encoded by peg.4003.
- H2O [cytosol] + ATP [cytosol] + L-Methionine S-oxide [extracellular] → ADP [cytosol] + Phosphate [cytosol] + H+ [cytosol] + L-Methionine S-oxide [cytosol]. L-methionine S-oxide transport via ABC system, encoded by (peg.2539) or (peg.4846 and peg.4847 and peg.4848) or (peg.601) or (peg.779) or (peg.780 and peg.781).
- FADH2 + Ubiquinone-8 → FAD + Ubiquinol-8 in the cytosol. succinate dehyrdogenase, encoded by peg.1766 and peg.1767 and peg.1768 and peg.1769.
- (R)-3-Hydroxybutanoate [extracellular] ⇌ (R)-3-Hydroxybutanoate [cytosol]. transport of (r)-3-hydroxybutanoate [extraorganism-cytosol](passive), encoded by peg.2172.
- H2O + (R)-3-((R)-3-Hydroxybutanoyloxy)butanoate ⇌ H+ + 2 (R)-3-Hydroxybutanoate in the cytosol. (R)-3-((R)-3-Hydroxybutanoyloxy)-butanoate hydroxybutanoylhydrolase (EC 3.1.1.22), encoded by peg.4813.
- H2O + H+ + L-2-Lysophosphatidylethanolamine → Glycerophosphoethanolamine + ocdca in the cytosol. Lysophospholipase L1 (2-acylglycerophosphoethanolamine, n-C18:0) (periplasm) (EC 3.1.1.5), encoded by (peg.1209) or (peg.4849).
- (S)-Hydroxyhexanoyl-CoA ⇌ H2O + (2E)-Hexenoyl-CoA in the cytosol. (S)-Hydroxyhexanoyl-CoA hydro-lyase (EC 4.2.1.17), encoded by (peg.2435) or (peg.2437) or (peg.2954) or (peg.3037) or (peg.3997) or (peg.4076) or (peg.981 and peg.982).
- NADH + H+ + (2E)-Hexenoyl-CoA → NAD + Hexanoyl-CoA in the cytosol. acyl-CoA dehydrogenase (hexanoyl-CoA) (EC 1.3.99.3), encoded by (peg.1255) or (peg.2765).
- NAD + NADPH ⇌ NADH + NADP in the cytosol. NADPH:NAD+ oxidoreductase (B-specific) (EC 1.6.1.2), encoded by peg.5143 and peg.5144 and peg.5145.
- ATP + CoA + Propionate ⇌ ADP + Phosphate + Propionyl-CoA in the cytosol. Propanoate:CoA ligase (ADP-forming) (EC 6.2.1.13), encoded by (peg.4035) or (peg.70).
- H2O [cytosol] + ATP [cytosol] + gly-asp-L [extracellular] → ADP [cytosol] + Phosphate [cytosol] + H+ [cytosol] + gly-asp-L [cytosol]. Dipeptide transport via ABC system (gly-asp) (EC 3.6.3.23), encoded by (peg.1288 and peg.1289) or (peg.2176 and peg.2177 and peg.2178 and peg.2179 and peg.2180) or (peg.2420) or (peg.2421 and peg.2422 and peg.2423 and peg.2447) or (peg.2910) or (peg.933 and peg.934) or (peg.935 and peg.936 and peg.937).
- H2O [cytosol] + ATP [cytosol] + L-Cysteate [extracellular] → ADP [cytosol] + Phosphate [cytosol] + H+ [cytosol] + L-Cysteate [cytosol]. cysteate transport via ABC system, encoded by peg.3993 and peg.3994.
- H2O [cytosol] + ATP [cytosol] + Hg2+ [cytosol] → ADP [cytosol] + Phosphate [cytosol] + H+ [cytosol] + Hg2+ [extracellular]. Mercury (Hg+2) ABC transporter, encoded by (peg.2603) or (peg.485) or (peg.5254).
- H2O [cytosol] + ATP [cytosol] + Ferrichrome [extracellular] → ADP [cytosol] + Phosphate [cytosol] + H+ [cytosol] + Ferrichrome [cytosol]. Ferrichrome ABC transport, encoded by peg.4952 and peg.538.
- 24 UDP-N-acetylglucosamine + Isoheptadecanoyllipoteichoic acid (n=24), linked, unsubstituted ⇌ 24 UDP + Isoheptadecanoyllipoteichoic acid (n=24), linked, N-acetyl-D-glucosamine in the cytosol. isoheptadecanoyl-lipoteichoic acid synthesis (n=24), linked, N-acetylglucosamine substituted (EC 2.7.8.-), encoded by peg.4998 and peg.5000.
- H2O [cytosol] + ATP [cytosol] + butanesulfonate [extracellular] → ADP [cytosol] + Phosphate [cytosol] + H+ [cytosol] + butanesulfonate [cytosol]. butanesulfonate transport via ABC system, encoded by peg.3993 and peg.3994.
- O2 + FMNH2 + butanesulfonate → H2O + FMN + Sulfite + Butanal in the cytosol. FMNH2-dependent monooxygenase (butanesulfonate) (EC 1.14.14.5), encoded by peg.3995.
- ATP + GTP ⇌ AMP + Guanosine 5'-triphosphate,3'-diphosphate in the cytosol. ATP:GTP 3'-pyrophosphotransferase (EC 2.7.6.5), encoded by (peg.3487) or (peg.3708) or (peg.4929).
- H2O [cytosol] + ATP [cytosol] + hexanesulfonate [extracellular] → ADP [cytosol] + Phosphate [cytosol] + H+ [cytosol] + hexanesulfonate [cytosol]. hexanesulfonate transport via ABC system, encoded by peg.3993 and peg.3994.
- O2 + FMNH2 + hexanesulfonate → H2O + FMN + Sulfite + hexanal in the cytosol. FMN-dependent monooxygenase (hexanesulfonate), encoded by peg.3995.
- H+ [extracellular] + L-Lactate [extracellular] ⇌ H+ [cytosol] + L-Lactate [cytosol]. L-lactate reversible transport via proton symport, encoded by peg.789.
- NADP + Protein dithiol ⇌ NADPH + H+ + Protein disulfide in the cytosol. NADPH:protein-disulfide oxidoreductase (EC 1.8.1.8), encoded by peg.5395.
- ATP + NH3 + Undecaprenyl-diphospho-N-acetylmuramoyl-(N-acetylglucosamine)-L-alanyl-D-glutamyl-L-lysyl-D-alanyl-D-alanine → ADP + Phosphate + H+ + Undecaprenyl-diphospho-N-acetylmuramoyl-(N-acetylglucosamine)-L-alanyl-D-glutaminyl-L-lysyl-D-alanyl-D-alanine in the cytosol. Undecaprenyl-diphospho-N-acetylmuramoyl-(N-acetylglucosamine)- (EC 6.3.1.2), encoded by peg.4263.
- H2O [cytosol] + ATP [cytosol] + L-alanylglycine [extracellular] → ADP [cytosol] + Phosphate [cytosol] + H+ [cytosol] + L-alanylglycine [cytosol]. Dipeptide transport via ABC system (ala-gly) (EC 3.6.3.23, 3.A.1.5.-), encoded by (peg.1288 and peg.1289) or (peg.2176 and peg.2177 and peg.2178 and peg.2179 and peg.2180) or (peg.2420) or (peg.2421 and peg.2422 and peg.2423 and peg.2447) or (peg.2910) or (peg.933 and peg.934) or (peg.935 and peg.936 and peg.937).
- H2O [cytosol] + ATP [cytosol] + MOPS [extracellular] → ADP [cytosol] + Phosphate [cytosol] + H+ [cytosol] + MOPS [cytosol]. MOPS transport via ABC system, encoded by peg.3993 and peg.3994.
- (S)-Hydroxydecanoyl-CoA ⇌ H2O + (2E)-Decenoyl-CoA in the cytosol. (S)-Hydroxydecanoyl-CoA hydro-lyase (EC 4.2.1.17), encoded by (peg.2435) or (peg.2437) or (peg.2954) or (peg.3037) or (peg.3997) or (peg.4076) or (peg.981 and peg.982).
- NADH + H+ + (2E)-Decenoyl-CoA → NAD + Decanoyl-CoA in the cytosol. acyl-CoA dehydrogenase (decanoyl-CoA) (EC 1.3.99.3), encoded by (peg.1255) or (peg.2765).
- H2O + 4-(Phosphonooxy)-threonine → Phosphate + H+ + 4-Hydroxy-L-threonine in the cytosol. O-Phospho-4-hydroxy-L-threonine phospho-lyase (adding water) (EC 4.2.3.1), encoded by peg.4196.
- H2O + Guanosine 3',5'-bis(diphosphate) → PPi + GDP in the cytosol. Guanosine-3',5'-bis(diphosphate) 3'-pyrophosphohydrolase (EC 3.1.7.2), encoded by peg.4929.
- H2O [cytosol] + ATP [cytosol] + Cbl [extracellular] → ADP [cytosol] + Phosphate [cytosol] + H+ [cytosol] + Cbl [cytosol]. Cob(1)alamin transport via ABC system (EC 3.6.3.33), encoded by (peg.3387) or (peg.4821 and peg.4825).
- H+ [extracellular] + Deoxyinosine [extracellular] ⇌ H+ [cytosol] + Deoxyinosine [cytosol]. deoxyinosine transport in via proton symport, encoded by peg.2012.
- H+ [extracellular] + Thiamin [extracellular] → H+ [cytosol] + Thiamin [cytosol]. Thiamine transport in via proton symport, encoded by peg.1801.
- ATP + Thiamin ⇌ AMP + TPP in the cytosol. ATP:thiamin pyrophosphotransferase (EC 2.7.6.2), encoded by GAPFILLING.
- 0.5 O2 [cytosol] + 2.5 H+ [cytosol] + Ubiquinol-8 [cytosol] → H2O [cytosol] + 2.5 H+ [extracellular] + Ubiquinone-8 [cytosol]. cytochrome oxidase bo3 (ubiquinol-8: 2.5 protons), encoded by (peg.1404) or (peg.1769) or (peg.1943 and peg.1944 and peg.1945 and peg.1946) or (peg.4540 and peg.4541) or (peg.4542 and peg.4543) or (peg.5195 and peg.5196).
- L-Tryptophan [extracellular] + H+ [extracellular] ⇌ L-Tryptophan [cytosol] + H+ [cytosol]. L-tryptophan transport in via proton symport (EC 2.A.3.1.-), encoded by peg.512.
- 0.5 O2 [cytosol] + 6 H+ [cytosol] + 2 Cytochrome c2+ [cytosol] ⇌ H2O [cytosol] + 4 H+ [extracellular] + 2 Cytochrome c3+ [cytosol]. cytochrome-c oxidase (H+/e- = 2) (EC 1.9.3.1), encoded by peg.51.
- H2O [cytosol] + ATP [cytosol] + H2S2O3 [extracellular] → ADP [cytosol] + Phosphate [cytosol] + H+ [cytosol] + H2S2O3 [cytosol]. Thiosulfate-ABC transport (EC 3.6.3.25, 7.3.2.d), encoded by (peg.2795) or (peg.3973) or (peg.3976).
- H2O [cytosol] + ATP [cytosol] + Gly-Met [extracellular] → ADP [cytosol] + Phosphate [cytosol] + H+ [cytosol] + Gly-Met [cytosol]. Dipeptide transport via ABC system (gly-met) (EC 3.6.3.23, 3.A.1.5.-), encoded by (peg.1288 and peg.1289) or (peg.2176 and peg.2177 and peg.2178 and peg.2179 and peg.2180) or (peg.2420) or (peg.2421 and peg.2422 and peg.2423 and peg.2447) or (peg.2910) or (peg.933 and peg.934) or (peg.935 and peg.936 and peg.937).
- H+ [extracellular] + Uracil [extracellular] ⇌ H+ [cytosol] + Uracil [cytosol]. Uracil ion-coupled transport (EC 2.A.40.-.-), encoded by (peg.1801) or (peg.2553).
- UDP-N-acetylglucosamine ⇌ UDP-N-acetyl-D-galactosamine in the cytosol. UDP-N-acetyl-D-glucosamine 4-epimerase (EC 5.1.3.7), encoded by (peg.4997) or (peg.5004).
- H+ + Quinol + 2 NO ⇌ H2O + Chinone + Nitrous oxide in the cytosol. Nitrous-oxide:(acceptor) oxidoreductase (NO-forming) (EC 1.7.99.7), encoded by peg.4326.
- NADH + Nitrous oxide → H2O + NAD + N2 in the cytosol. Nitrogen:(NAD) oxidoreductase (N2O-forming) (EC 1.7.99.6), encoded by peg.4639.
- NAD + (S)-Hydroxyhexanoyl-CoA ⇌ NADH + H+ + 3-Oxohexanoyl-CoA in the cytosol. (S)-Hydroxyhexanoyl-CoA:NAD+ oxidoreductase (EC 1.1.1.35), encoded by peg.4076.
- H+ [extracellular] + Deoxyadenosine [extracellular] ⇌ H+ [cytosol] + Deoxyadenosine [cytosol]. DADNt2, encoded by peg.2012.
- H2O + Manninotriose ⇌ Galactose + Melibiose in the cytosol. rxn03838 (EC 3.2.1.22), encoded by peg.2226.
- H2O + Melitose ⇌ Sucrose + Galactose in the cytosol. Raffinose galactohydrolase (EC 3.2.1.22), encoded by peg.2226.
- Phosphate + H+ + Sucrose ⇌ D-Fructose + Glucose-1-phosphate in the cytosol. Sucrose:orthophosphate alpha-D-glucosyltransferase (EC 2.4.1.7), encoded by GAPFILLING.
- CTP + Glucose-1-phosphate ⇌ PPi + CDP-glucose in the cytosol. CTP:D-glucose-1-phosphate cytidylyltransferase (EC 2.7.7.33), encoded by peg.190.
- H2O + Stachyose ⇌ Galactose + Melitose in the cytosol. a-galactosidase (stachyose) (EC 3.2.1.22), encoded by peg.2226.
- H2O [cytosol] + ATP [cytosol] + Ala-His [extracellular] → ADP [cytosol] + Phosphate [cytosol] + H+ [cytosol] + Ala-His [cytosol]. Dipeptide transport via ABC system (ala-his) (EC 3.6.3.23, 3.A.1.5.-), encoded by (peg.1288 and peg.1289) or (peg.2176 and peg.2177 and peg.2178 and peg.2179 and peg.2180) or (peg.2420) or (peg.2421 and peg.2422 and peg.2423 and peg.2447) or (peg.2910) or (peg.933 and peg.934) or (peg.935 and peg.936 and peg.937).
- 24 UDP-N-acetylglucosamine + Anteisopentadecanoyllipoteichoic acid (n=24), linked, unsubstituted ⇌ 24 UDP + Anteisopentadecanoyllipoteichoic acid (n=24), linked, N-acetyl-D-glucosamine in the cytosol. anteisopentadecanoyl-lipoteichoic acid synthesis (n=24), linked, N-acetylglucosamine substituted (EC 2.7.8.-), encoded by peg.4998 and peg.5000.
- (S)-3-Hydroxyhexadecanoyl-CoA ⇌ H2O + (2E)-Hexadecenoyl-CoA in the cytosol. (S)-3-Hydroxyhexadecanoyl-CoA hydro-lyase (EC 4.2.1.17), encoded by (peg.2435) or (peg.2437) or (peg.2954) or (peg.3037) or (peg.3997) or (peg.4076) or (peg.981 and peg.982).
- NADH + H+ + (2E)-Hexadecenoyl-CoA → NAD + Palmitoyl-CoA in the cytosol. acyl-CoA dehydrogenase (hexadecanoyl-CoA) (EC 1.3.99.3), encoded by (peg.1255) or (peg.2765).
- H2O [cytosol] + ATP [cytosol] + Xylose [extracellular] → ADP [cytosol] + Phosphate [cytosol] + H+ [cytosol] + Xylose [cytosol]. D-Xylose-ABC transport, encoded by peg.1013.
- H2O [cytosol] + ATP [cytosol] + Gly-Leu [extracellular] → ADP [cytosol] + Phosphate [cytosol] + Gly-Leu [cytosol]. Gly-Leu ABC transporters (EC 3.A.1.5.-), encoded by (peg.1288 and peg.1289) or (peg.2176 and peg.2177 and peg.2178 and peg.2179 and peg.2180) or (peg.2420) or (peg.2421 and peg.2422 and peg.2423 and peg.2447) or (peg.2910) or (peg.933 and peg.934) or (peg.935 and peg.936 and peg.937).
- H2O [cytosol] + ATP [cytosol] + L-Aspartate [extracellular] → ADP [cytosol] + Phosphate [cytosol] + L-Aspartate [cytosol] + H+ [cytosol]. L-Aspartate-ABC transport (EC 3.6.3.21), encoded by (peg.225) or (peg.5263 and peg.5264 and peg.5265 and peg.5266).
- NADH + O2 + 2 H+ + 3-Methylsalicylate → H2O + NAD + CO2 + 3-Methylcatechol in the cytosol. salicylate,NADH:oxygen oxidoreductase (EC 1.14.13.1), encoded by peg.2059.
- FAD + Butyryl-CoA ⇌ Crotonyl-CoA + FADH2 in the cytosol. Butanoyl-CoA:oxygen 2-oxidoreductase (EC 1.3.3.6), encoded by (peg.1472) or (peg.2156).
- H2O [cytosol] + ATP [cytosol] + Pb [cytosol] → ADP [cytosol] + Phosphate [cytosol] + H+ [cytosol] + Pb [extracellular]. Lead (Pb+2) ABC transporter, encoded by (peg.2603) or (peg.485) or (peg.5254).
- H+ [extracellular] + Adenosine [extracellular] ⇌ H+ [cytosol] + Adenosine [cytosol]. ADNt2r, encoded by peg.2012.
- Co2+ [extracellular] → Co2+ [cytosol]. cobalt transport in/out via permease (no H+), encoded by peg.4625.
- NADH + O2 + 2 H+ + SALC → H2O + NAD + CO2 + Catechol in the cytosol. salicylate,NADH:oxygen oxidoreductase (1-hydroxylating, (EC 1.14.13.1), encoded by peg.2059.
- NADH + O2 + H+ + 3-Hydroxyphenylacetate → H2O + NAD + Homoprotocatechuate in the cytosol. 3-Hydroxyphenylacetate,NADH:oxygen oxidoreductase (3-hydroxylating) (EC 1.14.13.3), encoded by peg.271.
- H2O [cytosol] + ATP [cytosol] + ala-L-asp-L [extracellular] → ADP [cytosol] + Phosphate [cytosol] + H+ [cytosol] + ala-L-asp-L [cytosol]. Dipeptide transport via ABC system (ala-asp) (EC 3.6.3.23, 3.A.1.5.-), encoded by (peg.1288 and peg.1289) or (peg.2176 and peg.2177 and peg.2178 and peg.2179 and peg.2180) or (peg.2420) or (peg.2421 and peg.2422 and peg.2423 and peg.2447) or (peg.2910) or (peg.933 and peg.934) or (peg.935 and peg.936 and peg.937).
- H2O + Cyanate → Carbamate in the cytosol. carbamate hydro-lyase (EC 4.2.1.104), encoded by peg.5378.
- 2 H+ + Carbamate ⇌ CO2 + NH3 in the cytosol. carbamate hydro-lyase (EC 4.2.1.104), spontaneous (no gene).
- 24 UDP-N-acetylglucosamine + Isohexadecanoyllipoteichoic acid (n=24), linked, unsubstituted ⇌ 24 UDP + Isohexadecanoyllipoteichoic acid (n=24), linked, N-acetyl-D-glucosamine in the cytosol. isohexadecanoyl-lipoteichoic acid synthesis (n=24), linked, N-acetylglucosamine substituted (EC 2.7.8.-), encoded by peg.4998 and peg.5000.
- NAD + Dihydrolipolprotein ⇌ NADH + H+ + Lipoylprotein in the cytosol. dihydrolipoylprotein:NAD+ oxidoreductase (EC 1.8.1.4), encoded by peg.5209 and peg.5210.
- 24 UDP-N-acetylglucosamine + Stearoyllipoteichoic acid (n=24), linked, unsubstituted ⇌ 24 UDP + Stearoyllipoteichoic acid (n=24), linked, N-acetyl-D-glucosamine in the cytosol. stearoyl-lipoteichoic acid synthesis (n=24), linked, N-acetylglucosamine substituted (EC 2.7.8.-), encoded by peg.4998 and peg.5000.
- ATP + CoA + H+ + fa6 → PPi + AMP + fa6coa in the cytosol. FACOAL160(ISO) (EC 6.2.1.3), encoded by (peg.1256) or (peg.1549) or (peg.2163) or (peg.2169) or (peg.2547) or (peg.2569) or (peg.3178) or (peg.4020) or (peg.4766) or (peg.5260) or (peg.5297) or (peg.5652) or (peg.724) or (peg.727).
- 3 H2O + 7,8-Dihydroneopterin 3'-triphosphate → 3 Phosphate + 3 H+ + Dihydroneopterin in the cytosol. 2-Amino-4-hydroxy-6-(erythro-1,2,3-trihydroxypropyl) (EC 3.1.3.1), encoded by (peg.2863 and peg.2903) or (peg.3619).
- H+ [extracellular] + chromate [cytosol] ⇌ H+ [cytosol] + chromate [extracellular]. chromate transport out via proton antiport (EC 2.A.51.-.-), encoded by (peg.3210) or (peg.3429) or (peg.708).
- H2O [cytosol] + ATP [cytosol] + L-Proline [extracellular] → ADP [cytosol] + Phosphate [cytosol] + H+ [cytosol] + L-Proline [cytosol]. L-Proline-ABC transport (EC 3.6.3.22), encoded by (peg.1451) or (peg.1453 and peg.1454) or (peg.665) or (peg.670).
- H2O [cytosol] + ATP [cytosol] + Gly-Phe [extracellular] → ADP [cytosol] + Phosphate [cytosol] + Gly-Phe [cytosol]. Gly-Phe ABC transporters (EC 3.A.1.5.-), encoded by (peg.1288 and peg.1289) or (peg.2176 and peg.2177 and peg.2178 and peg.2179 and peg.2180) or (peg.2420) or (peg.2421 and peg.2422 and peg.2423 and peg.2447) or (peg.2910) or (peg.933 and peg.934) or (peg.935 and peg.936 and peg.937).
- H+ [extracellular] + L-Malate [extracellular] ⇌ H+ [cytosol] + L-Malate [cytosol]. L-malate transport in via proton symport (EC 2.A.56.-.-), encoded by (peg.2200) or (peg.2356) or (peg.5318).
- H2O + 2',3'-Cyclic AMP → 3'-AMP in the cytosol. 2',3'-Cyclic AMP 3'-nucleotidohydrolase (EC 3.1.4.16), encoded by peg.2995.
- H2O + AppppA → 2 ADP in the cytosol. P1,P4-Bis(5'-nucleosyl)-tetraphosphate nucleotidebisphosphohydrolase (EC 3.6.1.41), encoded by peg.4866.
- (S)-3-Hydroxydodecanoyl-CoA ⇌ H2O + (2E)-Dodecenoyl-CoA in the cytosol. (S)-3-Hydroxydodecanoyl-CoA hydro-lyase (EC 4.2.1.17), encoded by (peg.2435) or (peg.2437) or (peg.2954) or (peg.3037) or (peg.3997) or (peg.4076) or (peg.981 and peg.982).
- NADH + H+ + (2E)-Dodecenoyl-CoA → NAD + Lauroyl-CoA in the cytosol. acyl-CoA dehydrogenase (dodecanoyl-CoA) (EC 1.3.99.3), encoded by (peg.1255) or (peg.2765).
- H2O [cytosol] + ATP [cytosol] + Putrescine [extracellular] → ADP [cytosol] + Phosphate [cytosol] + H+ [cytosol] + Putrescine [cytosol]. Putrescine-ABC transport (EC 3.6.3.31), encoded by (peg.1784 and peg.1785 and peg.1786 and peg.1787 and peg.2598) or (peg.1784 and peg.1785 and peg.1786 and peg.1787 and peg.303) or (peg.1784 and peg.1785 and peg.1786 and peg.1787 and peg.340 and peg.341 and peg.342) or (peg.1784 and peg.1785 and peg.1786 and peg.1787 and peg.4415 and peg.4416 and peg.4417 and peg.4418).
- H2O [cytosol] + ATP [cytosol] + Vitamin B12r [extracellular] → ADP [cytosol] + Phosphate [cytosol] + H+ [cytosol] + Vitamin B12r [cytosol]. Cobalamin uptake in via ABC transport (EC 3.6.3.33), encoded by peg.4821.
- (S)-Hydroxyoctanoyl-CoA ⇌ H2O + (2E)-Octenoyl-CoA in the cytosol. (S)-Hydroxyoctanoyl-CoA hydro-lyase (EC 4.2.1.17), encoded by (peg.2435) or (peg.2437) or (peg.2954) or (peg.3037) or (peg.3997) or (peg.4076) or (peg.981 and peg.982).
- NADH + H+ + (2E)-Octenoyl-CoA → NAD + Octanoyl-CoA in the cytosol. acyl-CoA dehydrogenase (octanoyl-CoA) (EC 1.3.99.3), encoded by (peg.1255) or (peg.2765).
- O2 + S-Dihydroorotate → H2O2 + Orotate in the cytosol. (S)-Dihydroorotate:oxygen oxidoreductase (EC 1.3.3.1), encoded by peg.4003.
- NAD + (S)-3-Hydroxytetradecanoyl-CoA ⇌ NADH + H+ + 3-Oxotetradecanoyl-CoA in the cytosol. (S)-3-Hydroxytetradecanoyl-CoA:NAD+ oxidoreductase (EC 1.1.1.35), encoded by peg.4076.
- H2O [cytosol] + ATP [cytosol] + ala-L-Thr-L [extracellular] → ADP [cytosol] + Phosphate [cytosol] + H+ [cytosol] + ala-L-Thr-L [cytosol]. Dipeptide transport via ABC system (ala-thr) (EC 3.A.1.5.-), encoded by (peg.1288 and peg.1289) or (peg.2176 and peg.2177 and peg.2178 and peg.2179 and peg.2180) or (peg.2420) or (peg.2421 and peg.2422 and peg.2423 and peg.2447) or (peg.2910) or (peg.933 and peg.934) or (peg.935 and peg.936 and peg.937).
- H2O [cytosol] + ATP [cytosol] + D-Methionine [extracellular] → ADP [cytosol] + Phosphate [cytosol] + H+ [cytosol] + D-Methionine [cytosol]. D-Methionine-ABC transport (EC 7.4.2.j), encoded by (peg.2539) or (peg.4846 and peg.4847 and peg.4848) or (peg.601) or (peg.779) or (peg.780 and peg.781).
- H2O [cytosol] + ATP [cytosol] + gly-pro-L [extracellular] → ADP [cytosol] + Phosphate [cytosol] + H+ [cytosol] + gly-pro-L [cytosol]. Dipeptide transport via ABC system (gly-pro-L) (EC 3.A.1.5.-), encoded by (peg.1288 and peg.1289) or (peg.2176 and peg.2177 and peg.2178 and peg.2179 and peg.2180) or (peg.2420) or (peg.2421 and peg.2422 and peg.2423 and peg.2447) or (peg.2910) or (peg.933 and peg.934) or (peg.935 and peg.936 and peg.937).
- H2O + gly-pro-L → Glycine + H+ + L-Proline in the cytosol. aminopeptidase, encoded by (peg.1292) or (peg.3362) or (peg.4449) or (peg.4479) or (peg.4899).
- H+ [extracellular] + Allantoin [extracellular] ⇌ H+ [cytosol] + Allantoin [cytosol]. allantoin transport in via proton symport, encoded by peg.1801.
- H2O + Allantoin ⇌ H+ + Allantoate in the cytosol. Allantoin amidohydrolase (EC 3.5.2.5), encoded by peg.4707.
- H2O + Allantoate ⇌ Urea + Ureidoglycolate in the cytosol. Allantoate amidinohydrolase (EC 3.5.3.4), encoded by (peg.3967) or (peg.5317).
- Urea [extracellular] ⇌ Urea [cytosol]. Urea transport via facilitate diffusion, spontaneous (no gene).
- H2O + 2 H+ + Ureidoglycolate → CO2 + 2 NH3 + Glyoxalate in the cytosol. Ureidoglycolate amidohydrolase (decarboxylating) (EC 3.5.1.116, 3.5.3.19), encoded by (peg.3966) or (peg.5316).
- H2O [cytosol] + ATP [cytosol] + L-Glutamate [extracellular] → ADP [cytosol] + Phosphate [cytosol] + L-Glutamate [cytosol] + H+ [cytosol]. L-Glutamate-ABC transport (EC 3.6.3.21), encoded by (peg.225) or (peg.5263 and peg.5264 and peg.5265 and peg.5266).
- 2 H+ [cytosol] + H2 [cytosol] + Ubiquinone-8 [cytosol] → 2 H+ [extracellular] + Ubiquinol-8 [cytosol]. hydrogenase (ubiquinone-8: 2 protons) (EC 1.18.99.1), encoded by (peg.1183 and peg.1186 and peg.1187 and peg.1404) or (peg.1183 and peg.1186 and peg.1187 and peg.2617).
- H2O + PPi → 2 Phosphate + 2 H+ in the cytosol. Pyrophosphate phosphohydrolase (EC 3.6.1.1), encoded by peg.3142.
- 24 UDP-N-acetylglucosamine + Isopentadecanoyllipoteichoic acid (n=24), linked, unsubstituted ⇌ 24 UDP + Isopentadecanoyllipoteichoic acid (n=24), linked, N-acetyl-D-glucosamine in the cytosol. isopentadecanoyl-lipoteichoic acid synthesis (n=24), linked, N-acetylglucosamine substituted (EC 2.7.8.-), encoded by peg.4998 and peg.5000.
- Phosphate [cytosol] + H+ [cytosol] → Phosphate [extracellular] + H+ [extracellular]. PIt6 (EC 2.A.20.-.-), encoded by (peg.1547) or (peg.4184).
- H2O [cytosol] + ATP [cytosol] + Taurine [extracellular] → ADP [cytosol] + Phosphate [cytosol] + H+ [cytosol] + Taurine [cytosol]. Taurine-ABC transport (EC 3.6.3.36, 3.A.1.17.-), encoded by (peg.1553 and peg.1554 and peg.1555) or (peg.2) or (peg.3601) or (peg.3993 and peg.3994).
- O2 + Taurine + FMNH2 → H2O + FMN + Sulfite + Aminoacetaldehyde in the cytosol. FMN-dependent monooxygenase (taurine) (EC 1.14.14.5), encoded by peg.3995.
- NADH + O2 + 2 H+ + m-Cresotic acid → H2O + NAD + CO2 + 4-Methylcatechol in the cytosol. salicylate,NADH:oxygen oxidoreductase (EC 1.14.13.1), encoded by peg.2059.
- H2O [cytosol] + ATP [cytosol] + Ala-Gln [extracellular] → ADP [cytosol] + Phosphate [cytosol] + H+ [cytosol] + Ala-Gln [cytosol]. Dipeptide transport via ABC system (ala-gln) (EC 3.6.3.23, 3.A.1.5.-), encoded by (peg.1288 and peg.1289) or (peg.2176 and peg.2177 and peg.2178 and peg.2179 and peg.2180) or (peg.2420) or (peg.2421 and peg.2422 and peg.2423 and peg.2447) or (peg.2910) or (peg.933 and peg.934) or (peg.935 and peg.936 and peg.937).
- ATP + 2 D-Alanine → ADP + Phosphate + H+ + Ala-Ala in the cytosol. D-AlanineD-Alanine ligase (ADP-forming) (EC 6.3.2.4), encoded by peg.5617.
- ATP + Ala-Ala + UDP-N-acetylmuramoyl-L-alanyl-D-gamma-glutamyl-meso-2-6-diaminopimelate → ADP + Phosphate + H+ + UDP-N-acetylmuramoyl-L-alanyl-D-glutamyl-6-carboxy-L-lysyl-D-alanyl- D-alanine in the cytosol. UDP-N-acetylmuramoyl-L-alanyl-D-glutamyl-meso-2,6- (EC 6.3.2.15), encoded by peg.5644.
- H2O [cytosol] + ATP [cytosol] + L-Isoleucine [extracellular] → ADP [cytosol] + Phosphate [cytosol] + H+ [cytosol] + L-Isoleucine [cytosol]. L-Isoleucine-ABC transport (EC 3.6.3.22), encoded by (peg.2750 and peg.2751) or (peg.3293 and peg.3294 and peg.3295 and peg.3296) or (peg.3764 and peg.3765) or (peg.3766) or (peg.5340 and peg.5342) or (peg.5346) or (peg.5405) or (peg.679 and peg.680 and peg.730 and peg.731 and peg.732).
- H+ [extracellular] + Deoxycytidine [extracellular] ⇌ H+ [cytosol] + Deoxycytidine [cytosol]. Deoxycytidine ion-coupled transport, encoded by peg.2012.
- H2O + ATP → ADP + Phosphate + H+ in the cytosol. ATP phosphohydrolase (protein-secreting) (EC 3.6.1.3), spontaneous (no gene).
- H+ + 2-isopropyl-3-oxosuccinate → CO2 + 4MOP in the cytosol. 2-Oxo-4-methyl-3-carboxypentanoate decarboxylation, spontaneous (no gene).
- H2O + 5-Hydroxyisourate → CO2 + (R)-Allantoin in the cytosol. rxn04132, spontaneous (no gene).
- H2O + 5-Hydroxyisourate → CO2 + Allantoin in the cytosol. rxn04133, spontaneous (no gene).
- H2O [cytosol] → H2O [extracellular]. H2Ot5, spontaneous (no gene).
- CO2 [extracellular] ⇌ CO2 [cytosol]. CO2 transport via diffusion, spontaneous (no gene).
- O2 [extracellular] ⇌ O2 [cytosol]. O2 transport via diffusion, spontaneous (no gene).
- L-Glutamate5-semialdehyde → H2O + H+ + 1-Pyrroline-5-carboxylate in the cytosol. L-glutamate 5-semialdehyde dehydratase (spontaneous), spontaneous (no gene).
- H+ + 2-Amino-3-oxo-4-phosphonooxybutyrate → CO2 + 3-Amino-2-oxopropyl phosphate in the cytosol. rxn05116, spontaneous (no gene).
- L-2-Amino-6-oxopimelate → H2O + H+ + tetrahydrodipicolinate in the cytosol. rxn03012 (EC 3.5.99.-), spontaneous (no gene).
- H+ + L-2-Amino-acetoacetate → CO2 + Aminoacetone in the cytosol. L-2-amino-3-oxobutanoate decarboxylation (spontaneous), spontaneous (no gene).
- H+ + 5-Hydroxy-2-oxo-4-ureido-2,5-dihydro-1H-imidazole-5-carboxylate → CO2 + (R)-Allantoin in the cytosol. rxn04457, spontaneous (no gene).
- H+ + 5-Hydroxy-2-oxo-4-ureido-2,5-dihydro-1H-imidazole-5-carboxylate → CO2 + Allantoin in the cytosol. rxn04456 (EC 4.1.1.-), spontaneous (no gene).
- 2-Aminoadipate 6-semialdehyde → H2O + H+ + delta1-Piperideine-6-L-carboxylate in the cytosol. 2-Aminoadipate 6-semialdehyde (EC 1.4.1.18), spontaneous (no gene).
- 2-Oxo-6-aminocaproate → H2O + H+ + delta1-Piperideine-2-carboxylate in the cytosol. 6-Amino-2-oxohexanoate cyclation, spontaneous (no gene).
- H2O [cytosol] + ATP [cytosol] + Mg_Mg [extracellular] → ADP [cytosol] + Phosphate [cytosol] + H+ [cytosol] + Mg_Mg [cytosol]. magnesium transport via ABC system (EC 3.6.3.2, 7.2.2.m), encoded by UNIVERSAL.
- H2O [cytosol] + ATP [cytosol] + fe3 [extracellular] → ADP [cytosol] + Phosphate [cytosol] + H+ [cytosol] + fe3 [cytosol]. Fe3+-ABC transport (EC 3.6.3.30, 7.2.2.e), encoded by UNIVERSAL.
- O2 + 4 H+ + 4 Fe2+ ⇌ 2 H2O + 4 fe3 in the cytosol. Fe(II):oxygen oxidoreductase (EC 1.16.3.1), encoded by peg.5096.
- H2O [cytosol] + ATP [cytosol] + Fe2+ [extracellular] → ADP [cytosol] + Phosphate [cytosol] + H+ [cytosol] + Fe2+ [cytosol]. iron (II) transport via ABC system, encoded by UNIVERSAL.
- Lauroyl-KDO2-lipid IV(A) + Myristoyl-ACP → kdo2-lipid a + ACP in the cytosol. Endotoxin Synthesis (myristoyl transferase) (EC 2.3.1.-), encoded by INITIALGAPFILLING.
- kdo2-lipid a + ADP-L-glycero-D-manno-heptose ⇌ ADP + heptosyl-kdo2-lipidA in the cytosol. heptosyltransferase I (LPS core synthesis) (EC 2.4.1.-), encoded by peg.4996.
- ADP-L-glycero-D-manno-heptose + heptosyl-kdo2-lipidA ⇌ ADP + heptosyl-heptosyl-kdo2-lipidA in the cytosol. heptosyltransferase II (LPS core synthesis) (EC 2.4.1.-), encoded by (peg.196) or (peg.2072) or (peg.2075) or (peg.3346).
- ATP + heptosyl-heptosyl-kdo2-lipidA ⇌ ADP + phospho-heptosyl-heptosyl-kdo2-lipidA in the cytosol. LPS heptose kinase I (LPS core synthesis) (EC 2.7.-.-), encoded by INITIALGAPFILLING.
- ADP-L-glycero-D-manno-heptose + phospho-heptosyl-heptosyl-kdo2-lipidA ⇌ ADP + heptosyl-phospho-heptosyl-heptosyl-kdo2-lipidA in the cytosol. heptosyltransferase III (LPS core synthesis) (EC 2.4.1.-), encoded by peg.3472.
- ATP + heptosyl-phospho-heptosyl-heptosyl-kdo2-lipidA ⇌ ADP + phospho-heptosyl-phospho-heptosyl-heptosyl-kdo2-lipidA in the cytosol. LPS heptose kinase II (LPS core synthesis), encoded by INITIALGAPFILLING.
- CMP-KDO + phospho-heptosyl-phospho-heptosyl-heptosyl-kdo2-lipidA ⇌ CMP + kdo-phospho-heptosyl-phospho-heptosyl-heptosyl-kdo2-lipidA in the cytosol. 3-deoxy-D-manno-octulosonic acid transferase III (LPS core biosynthesis), encoded by INITIALGAPFILLING.
- 3 O2 + 2 ProtoporphyrinogenIX ⇌ 6 H2O + 2 Protoporphyrin in the cytosol. Protoporphyrinogen-IX:oxygen oxidoreductase (EC 1.3.3.4), encoded by GAPFILLING.
- NAD + 4-Phosphoerythronate ⇌ NADH + H+ + 2-Oxo-3-hydroxy-4-phosphobutanoate in the cytosol. 4-phospho-D-erythronate:NAD+ 2-oxidoreductase (EC 1.1.1.290), encoded by GAPFILLING.
- H2O + 5-Amino-6--5-phosphoribitylaminouracil → Phosphate + H+ + 4--1-D-Ribitylamino-5-aminouracil in the cytosol. pyrimidine phosphatase (EC 3.1.3.-), encoded by GAPFILLING.
- H2O + ATP + Selenide ⇌ Phosphate + AMP + 2 H+ + Selenophosphate in the cytosol. ATP:selenide, water phosphotransferase (EC 2.7.9.3), encoded by peg.712.
- ATP → PPi + cAMP in the cytosol. ATP pyrophosphate-lyase (cyclizing) (EC 4.6.1.1), encoded by (peg.5696) or (peg.5409).
- H2O + 7,8-Dihydroneopterin 3'-triphosphate → PPi + Dihydroneopterin phosphate in the cytosol. Dihydroneopterin triphosphate pyrophosphatase (EC 3.6.1.-), encoded by peg.2410.
- NAD + Choline ⇌ NADH + H+ + Betaine aldehyde in the cytosol. choline dehydrogenase (EC 1.1.1.1), encoded by peg.1381.
- Zn2+ [cytosol] + H+ [extracellular] + K+ [extracellular] ⇌ Zn2+ [extracellular] + H+ [cytosol] + K+ [cytosol]. ZN2t4, encoded by peg.5666.
- H2O [cytosol] + ATP [cytosol] + Zn2+ [extracellular] → ADP [cytosol] + Phosphate [cytosol] + Zn2+ [cytosol] + H+ [cytosol]. Zinc-ABC transport (EC 3.A.1.15.-, 7.2.2.s), encoded by peg.3072 and peg.3073 and peg.3074.
- L-Lysine [cytosol] + H+ [extracellular] ⇌ L-Lysine [extracellular] + H+ [cytosol]. LYSt3r, encoded by (peg.1849) or (peg.458) or (peg.691) or (peg.705).
- L-Lysine [extracellular] + H+ [extracellular] → L-Lysine [cytosol] + H+ [cytosol]. L-lysine reversible transport via proton symport, encoded by peg.1962.
- H2O [cytosol] + ATP [cytosol] + L-Lysine [extracellular] → ADP [cytosol] + Phosphate [cytosol] + L-Lysine [cytosol] + H+ [cytosol]. L-Lysine-ABC transport (EC 3.6.3.21), encoded by (peg.4545) or (peg.5256).
- H2O [cytosol] + ATP [cytosol] + D-Ribose [cytosol] → ADP [cytosol] + Phosphate [cytosol] + H+ [cytosol] + D-Ribose [extracellular]. D-ribose transport out via ABC system (EC 3.A.1.2.-), encoded by (peg.3951 and peg.3970 and peg.3971) or (peg.590 and peg.591 and peg.592).
- H2O [cytosol] + ATP [cytosol] + D-Ribose [extracellular] → ADP [cytosol] + Phosphate [cytosol] + H+ [cytosol] + D-Ribose [cytosol]. D-Ribose ABC transport (EC 3.6.3.17), encoded by (peg.3951 and peg.3970 and peg.3971) or (peg.590 and peg.591 and peg.592).
- L-Arginine [extracellular] + Ornithine [cytosol] ⇌ L-Arginine [cytosol] + Ornithine [extracellular]. arginine/ornithine antiporter, encoded by peg.4774.
- H2O [cytosol] + ATP [cytosol] + Ornithine [extracellular] → ADP [cytosol] + Phosphate [cytosol] + Ornithine [cytosol] + H+ [cytosol]. L-Ornithine-ABC transport (EC 3.6.3.21), encoded by (peg.4545) or (peg.5256).
- H2O [cytosol] + ATP [cytosol] + Cu2+ [extracellular] → ADP [cytosol] + Phosphate [cytosol] + Cu2+ [cytosol] + H+ [cytosol]. Copper transport via ABC system, encoded by (peg.2603) or (peg.485) or (peg.5254).
- H2O [cytosol] + ATP [cytosol] + Cu2+ [cytosol] → ADP [cytosol] + Phosphate [cytosol] + Cu2+ [extracellular] + H+ [cytosol]. Copper export via ATPase (EC 3.6.3.-, 3.6.3.4, 3.A.3.-.-), encoded by (peg.2603) or (peg.485) or (peg.5254).